Propanoate metabolism in Bacteroides sp. 2_2_4
Subsystem of AGORA 1.03 Bacteroides sp. 2_2_4, a genome-scale metabolic model of Bacteroides sp. 2_2_4. It holds 5 reactions and 6 genes.

1. Methylmalonyl-CoA mutase
   Succinyl-CoA <-> (R)-methylmalonyl-CoA(5-)  (cytosol)
   Genes: 469590.5.peg.3165 and 469590.5.peg.3166

2. methylmalonyl-CoA epimerase, EC 5.1.99.1
   (R)-methylmalonyl-CoA(5-) <-> (S)-methylmalonyl-CoA(5-)  (cytosol)
   Genes: 469590.5.peg.208

3. 2-Oxobutanoate formate lyase, EC 2.3.1, 2.3.1.54
   2-Oxobutanoate + CoA -> Formate + Propanoyl-CoA  (cytosol)
   Genes: 469590.5.peg.1097

4. Phosphate acetyltransferase, EC 2.3.1.222, 2.3.1.8
   phosphate + Propanoyl-CoA -> CoA + Propanoyl phosphate  (cytosol)
   Genes: 469590.5.peg.3493

5. Propionate kinase, EC 2.7.2.15
   ADP + Propanoyl phosphate <-> ATP + propionate  (cytosol)
   Genes: 469590.5.peg.3492

Genes: 469590.5.peg.208, 469590.5.peg.3165, 469590.5.peg.3166, 469590.5.peg.1097, 469590.5.peg.3492, 469590.5.peg.3493